One subsystem of 1496.3127.PATRIC.KEGGprot.bhi (csbl/cdifficile_diet_interactions), a genome-scale metabolic model of an organism or community that the file does not name: 6 reactions and 17 genes.
The model file names no subsystems; reactions are grouped by the subsystem or pathway that their identifiers have in BiGG, VMH, KEGG or MetaCyc, so a group may be only a fragment of its pathway.
Gene identifiers with a prefix, such as plw:D5F53_09795, appear to be sequence matches in KEGG and can belong to other species.

- D-Glucose + ATP ⇌ D-glucose-6-phosphate + ADP + H+ in the cytosol. Hexokinase (EC 2.7.1.1, 2.7.1.2), encoded by plw:D5F53_09795 or mfla:GO485_10425 or aqt:FN924_15425 or pnr:AT302_01195 or vil:CFK37_10350 or myl:C3E77_01360 or upv:EJN92_03410 or masw:AM586_23275 or cdc:CD196_2305 or bce:BC0441.
- L-Inositol + NAD ⇌ 2-Inosose + NADH + H+ in the cytosol. myo-Inositol:NAD+ 2-oxidoreductase (EC 1.1.1.18), encoded by phy:AJ81_08215 or str:Sterm_4008.
- Glucose-1-phosphate + TTP ⇌ PPi + dTDPglucose in the cytosol. Dttp:Alpha-D-Glucose-1-Phosphate Thymidylyltransferase (EC 2.7.7.24), encoded by cdc:CD196_0237.
- dTDPglucose → H2O + dTDP-4-oxo-6-deoxy-D-glucose in the cytosol. Dtdp-Glucose 4,6-Dehydratase (EC 4.2.1.46), encoded by fus:HMPREF0409_01004 or cdc:CD196_0239.
- dTDP-4-oxo-6-deoxy-D-glucose ⇌ dTDP-4-oxo-L-rhamnose in the cytosol. dTDP-4-dehydro-6-deoxy-D-glucose 3,5-epimerase (EC 5.1.3.13), encoded by cdc:CD196_0238.
- dTDP-4-oxo-L-rhamnose + NADPH + H+ ⇌ dTDP-rhamnose + NADP in the cytosol. Dtdp-4-Dehydrorhamnose Reductase (EC 1.1.1.133), encoded by cdc:CD196_0236.

Genes: plw:D5F53_09795, mfla:GO485_10425, aqt:FN924_15425, pnr:AT302_01195, vil:CFK37_10350, myl:C3E77_01360, upv:EJN92_03410, masw:AM586_23275, cdc:CD196_2305, bce:BC0441, phy:AJ81_08215, str:Sterm_4008, cdc:CD196_0237, fus:HMPREF0409_01004, cdc:CD196_0239, cdc:CD196_0236, cdc:CD196_0238

Subsystem: Streptomycin biosynthesis